One subsystem of Path2Models BMID000000141683, a genome-scale metabolic model of Flavobacterium indicum (strain DSM 17447 / CIP 109464 / GPTSA100-9): 1 reaction and 1 gene.
The model assigns no subsystems; reactions are grouped by the KEGG pathway of their KEGG reaction, so a group may be only a fragment of its pathway. Arrows are two-way because the pipeline did not curate directions.

reaction | equation | compartment | EC | gene rule | PMID
3-hydroxy-3-(4-methylpent-3-en-1-yl)glutaryl-CoA acetate-lyase (7-methyl-3-oxooct-6-enoyl-CoA-forming) | 4 H(+) + acetate + 7-methyl-3-oxooct-6-enoyl-CoA OK ⇌ 4 H(+) + 3-hydroxy-3-(4-methylpent-3-en-1-yl)glutaryl-CoA(5-) | intracellular | 4.1.3.26, 4.1.3.4 | KQS_03790 | -

Subsystem: Geraniol degradation